EMBL GEMs Mycoplasma californicum ST 6: Tyrosine, Tryptophan, and Phenylalanine Metabolism
Organism: Mycoplasma californicum ST 6
4 reactions and 1 gene.
The model file names no subsystems; reactions are grouped by the subsystem or pathway that their identifiers have in BiGG, VMH, KEGG or MetaCyc, so a group may be only a fragment of its pathway.

reaction | equation | compartment | EC | gene rule | PMID
INDPYRD: Indole 3 pyruvate decarboxylase | H+ + Indolepyruvate <-> CO2 + Indole 3 acetaldehyde | cytosol | 4.1.1.74 | - | -
IORb: Indolepyruvate ferredoxin oxidoreductase | CoA + Indolepyruvate + Ferredoxin (oxidized form 4:2) <-> CO2 + H+ + Ferredoxin (reduced form 4:2) + S-2-(indol-3-yl)acetyl-CoA | cytosol | - | - | -
TRPAS2: Tryptophanase (L-tryptophan) | H2O + L-Tryptophan <-> Indole + Ammonium + Pyruvate | cytosol | 4.1.99.1 | - | -
TRPS2: Tryptophan synthase (indole) | Indole + L-Serine -> H2O + L-Tryptophan | cytosol | 4.2.1.20 | WP_038561254.1 | -